One subsystem of AGORA2 Escherichia coli O104 H4 str 01 09591, a genome-scale metabolic model of Escherichia coli O104 H4 str 01 09591, version 2.01: 14 reactions and 17 genes.

1. Erythrose 4-phosphate dehydrogenase, EC 1.2.1.72
   D-Erythrose 4-phosphate + Water + Nicotinamide adenine dinucleotide <=> 4-Phospho-D-erythronate + 2 proton + Nicotinamide adenine dinucleotide - reduced  (cytosol)
   Genes: 1042803.5.1542.peg

2. Erythronate 4-phosphate (4per) dehydrogenase, EC 1.1.1.290
   4-Phospho-D-erythronate + Nicotinamide adenine dinucleotide <=> proton + Nicotinamide adenine dinucleotide - reduced + 2-Oxo-3-hydroxy-4-phosphobutanoate  (cytosol)
   Genes: 1042803.5.2555_3.peg

3. O-Phospho-4-hydroxy-L-threonine:2-oxoglutarate aminotransferase, EC 2.6.1.52
   L-glutamate + 2-Oxo-3-hydroxy-4-phosphobutanoate <=> 2-Oxoglutarate + O-Phospho-4-hydroxy-L-threonine  (cytosol)
   Genes: 1042803.5.971.peg

4. 4-Hydroxy-L-threonine synthase, EC 4.2.3.1
   Water + O-Phospho-4-hydroxy-L-threonine => 4-Hydroxy-L-threonine + hydrogenphosphate  (cytosol)
   Genes: HUSEC41_RS00025 or WP_000781063.1

5. NAD-dependent threonine 4-phosphate dehydrogenase, EC 1.1.1.262
   Nicotinamide adenine dinucleotide + O-Phospho-4-hydroxy-L-threonine <=> 2-Amino-3-oxo-4-phosphonooxybutyrate + proton + Nicotinamide adenine dinucleotide - reduced  (cytosol)
   Genes: 1042803.5.53_6.peg or 1042803.5.54_6.peg

6. 4-hydroxythreonine-4-phosphate dehydrogenase, EC 1.1.1.262
   2-Amino-3-oxo-4-phosphonooxybutyrate + proton => 3-Amino-2-oxopropyl phosphate + Carbon dioxide  (cytosol)

7. pyridoxine 5-phosphate synthase, EC 2.6.99.2
   3-Amino-2-oxopropyl phosphate + 1-deoxy-D-xylulose 5-phosphate => 2 Water + proton + Pyridoxine 5-phosphate + hydrogenphosphate  (cytosol)
   Genes: 1042803.5.2814.peg

8. Pyridoxine 5-Phosphate Oxidase, EC 1.4.3.5
   O2 + Pyridoxine 5-phosphate => Hydrogen peroxide + Pyridoxal 5-phosphate  (cytosol)
   Genes: 1042803.5.1754.peg

9. Pyridoxal 5-Phosphate Phosphatase, EC 3.1.3.74
   Water + Pyridoxal 5-phosphate => hydrogenphosphate + Pyridoxal  (cytosol)
   Genes: 1042803.5.760_16.peg

10. Pyridoxal Kinase, EC 2.7.1.35
   ATP + Pyridoxal => ADP + proton + Pyridoxal 5-phosphate  (cytosol)
   Genes: 1042803.5.1752_11.peg or 1042803.5.2660_11.peg

11. pyridoxine 5-phosphate oxidase (anaerboic, EC 1.4.3.5
   Nicotinamide adenine dinucleotide + Pyridoxine 5-phosphate => proton + Nicotinamide adenine dinucleotide - reduced + Pyridoxal 5-phosphate  (cytosol)

12. Pyridoxamine Kinase, EC 2.7.1.35
   ATP + Pyridoxamine => ADP + proton + Pyridoxamine 5-phosphate  (cytosol)
   Genes: (HUSEC41_RS09270 or HUSEC41_RS13880) or (HUSEC41_RS00020 or WP_000241660.1)

13. Pyridoxamine 5-Phosphate Oxidase, EC 1.4.3.5
   Water + O2 + Pyridoxamine 5-phosphate => Hydrogen peroxide + Ammonium + Pyridoxal 5-phosphate  (cytosol)
   Genes: HUSEC41_RS09280

14. Pyridoxine Kinase, EC 2.7.1.35
   ATP + Pyridoxine => ADP + proton + Pyridoxine 5-phosphate  (cytosol)
   Genes: (HUSEC41_RS09270 or HUSEC41_RS13880) or (HUSEC41_RS00020 or WP_000241660.1)

Genes: HUSEC41_RS00025, WP_000781063.1, 1042803.5.1542.peg, 1042803.5.971.peg, 1042803.5.1754.peg, 1042803.5.2814.peg, 1042803.5.2555_3.peg, 1042803.5.53_6.peg, 1042803.5.54_6.peg, HUSEC41_RS09280, HUSEC41_RS09270, HUSEC41_RS13880, HUSEC41_RS00020, WP_000241660.1, 1042803.5.1752_11.peg, 1042803.5.2660_11.peg, 1042803.5.760_16.peg

Subsystem: Vitamin B6 metabolism